Cardiolipin Biosynthesis CL(20:4(5Z,8Z,11Z,14Z)/22:5(7Z,10Z,13Z,16Z,19Z)/20:4(5Z,8Z,11Z,14Z)/22:6(4Z,7Z,10Z,13Z,16Z,19Z)) (SMP0079964, PW080980)

Organism: Bos taurus
Category: Metabolic

Summary
Cardiolipin (CL) is an important component of the inner mitochondrial membrane where it constitutes about 20% of the total lipid composition. It is essential for the optimal function of numerous enzymes that are involved in mitochondrial energy metabolism. (Wikipedia) Cardiolipin biosynthesis occurs mainly in the mitochondria, but there also exists an alternative synthesis route for CDP-diacylglycerol that takes place in the endoplasmic reticulum. This second route may supplement this pathway. All membrane-localized enzymes are coloured dark green in the image. First, dihydroxyacetone phosphate (or glycerone phosphate) from glycolysis is used by the cytosolic enzyme glycerol-3-phosphate dehydrogenase [NAD(+)] to synthesize sn-glycerol 3-phosphate. Second, the mitochondrial outer membrane enzyme glycerol-3-phosphate acyltransferase esterifies an acyl-group to the sn-1 position of sn-glycerol 3-phosphate to form 1-acyl-sn-glycerol 3-phosphate (lysophosphatidic acid or LPA). Third, the enzyme 1-acyl-sn-glycerol-3-phosphate acyltransferase converts LPA into phosphatidic acid (PA or 1,2-diacyl-sn-glycerol 3-phosphate) by esterifying an acyl-group to the sn-2 position of the glycerol backbone. PA is then transferred to the inner mitochondrial membrane to continue cardiolipin synthesis. Fourth, magnesium-dependent phosphatidate cytidylyltransferase catalyzes the conversion of PA into CDP-diacylglycerol. Fifth, CDP-diacylglycerol--glycerol-3-phosphate 3-phosphatidyltransferase synthesizes phosphatidylglycerophosphate (PGP). Sixth, phosphatidylglycerophosphatase and protein-tyrosine phosphatase dephosphorylates PGP to form phosphatidylglycerol (PG). Last, cardiolipin synthase catalyzes the synthesis of cardiolipin by transferring a phosphatidyl group from a second CDP-diacylglycerol to PG. It requires a divalent metal cation cofactor.

Proteins
Glycerol-3-phosphate dehydrogenase [NAD(+)], cytoplasmic (GPD1, Q5EA88); Phosphatidate cytidylyltransferase 2 (CDS2, A0JNC1); Dihydroxyacetone phosphate acyltransferase (GNPAT, A4IF87); CDP-diacylglycerol--glycerol-3-phosphate 3-phosphatidyltransferase, mitochondrial (PGS1, Q2KJ28); CRLS1 protein (CRLS1, A5PJS7); Protein tyrosine phosphatase, mitochondrial 1 (PTPMT1, Q2NKZ7); 1-acyl-sn-glycerol-3-phosphate acyltransferase delta (AGPAT4, Q5E9R2)

Metabolites
Arachidonyl-CoA; CDP-DG(20:4(5Z,8Z,11Z,14Z)/22:5(7Z,10Z,13Z,16Z,19Z)); CDP-DG(20:4(5Z,8Z,11Z,14Z)/22:6(4Z,7Z,10Z,13Z,16Z,19Z)); CL(20:4(5Z,8Z,11Z,14Z)/22:5(7Z,10Z,13Z,16Z,19Z)/20:4(5Z,8Z,11Z,14Z)/22:6(4Z,7Z,10Z,13Z,16Z,19Z)); Clupanodonoyl-CoA; Coenzyme A; Cytidine monophosphate; Cytidine triphosphate; Dihydroxyacetone phosphate; Glycerol 3-phosphate; Hydrogen Ion; LPA(20:4(5Z,8Z,11Z,14Z)/0:0); NAD; NADH; PA(20:4(5Z,8Z,11Z,14Z)/22:5(7Z,10Z,13Z,16Z,19Z)); PG(20:4(5Z,8Z,11Z,14Z)/22:5(7Z,10Z,13Z,16Z,19Z)); PGP(20:4(5Z,8Z,11Z,14Z)/22:5(7Z,10Z,13Z,16Z,19Z)); Phosphate; Pyrophosphate; Water

Reactions
1. NADH + Dihydroxyacetone phosphate + Hydrogen Ion => NAD + Glycerol 3-phosphate; catalyst: Glycerol-3-phosphate dehydrogenase [NAD(+)], cytoplasmic (GPD1)
2. Arachidonyl-CoA + Glycerol 3-phosphate => Coenzyme A + LPA(20:4(5Z,8Z,11Z,14Z)/0:0); catalyst: Dihydroxyacetone phosphate acyltransferase (GNPAT)
3. Clupanodonoyl-CoA + LPA(20:4(5Z,8Z,11Z,14Z)/0:0) => Coenzyme A + PA(20:4(5Z,8Z,11Z,14Z)/22:5(7Z,10Z,13Z,16Z,19Z)); catalyst: 1-acyl-sn-glycerol-3-phosphate acyltransferase delta (AGPAT4)
4. Transport: PA(20:4(5Z,8Z,11Z,14Z)/22:5(7Z,10Z,13Z,16Z,19Z)) [Mitochondrial Outer Membrane] => PA(20:4(5Z,8Z,11Z,14Z)/22:5(7Z,10Z,13Z,16Z,19Z)) [Mitochondrial Inner Membrane]
5. Cytidine triphosphate + PA(20:4(5Z,8Z,11Z,14Z)/22:5(7Z,10Z,13Z,16Z,19Z)) => CDP-DG(20:4(5Z,8Z,11Z,14Z)/22:5(7Z,10Z,13Z,16Z,19Z)) + Pyrophosphate; catalyst: Phosphatidate cytidylyltransferase 2 (CDS2); EC 2.7.7.41
6. CDP-DG(20:4(5Z,8Z,11Z,14Z)/22:5(7Z,10Z,13Z,16Z,19Z)) + Glycerol 3-phosphate => Cytidine monophosphate + PGP(20:4(5Z,8Z,11Z,14Z)/22:5(7Z,10Z,13Z,16Z,19Z)); catalyst: CDP-diacylglycerol--glycerol-3-phosphate 3-phosphatidyltransferase, mitochondrial (PGS1); EC 2.7.8.5
7. PGP(20:4(5Z,8Z,11Z,14Z)/22:5(7Z,10Z,13Z,16Z,19Z)) + Water => PG(20:4(5Z,8Z,11Z,14Z)/22:5(7Z,10Z,13Z,16Z,19Z)) + Phosphate; catalyst: Protein tyrosine phosphatase, mitochondrial 1 (PTPMT1)
8. PG(20:4(5Z,8Z,11Z,14Z)/22:5(7Z,10Z,13Z,16Z,19Z)) + CDP-DG(20:4(5Z,8Z,11Z,14Z)/22:6(4Z,7Z,10Z,13Z,16Z,19Z)) => Cytidine monophosphate + CL(20:4(5Z,8Z,11Z,14Z)/22:5(7Z,10Z,13Z,16Z,19Z)/20:4(5Z,8Z,11Z,14Z)/22:6(4Z,7Z,10Z,13Z,16Z,19Z)); catalyst: CRLS1 protein (CRLS1)

Linked pathways
Glycolysis via Dihydroxyacetone phosphate